A KEGG organism pathway
Organism: Methanosarcina barkeri 227 (Prokaryotes > Archaea > Methanobacteriota > Methanosarcina)
Projected from a reference pathway through KEGG orthologs, so not all of it need apply to this organism.

[Reaction sequence 1]
1) L-Glutamate => N-Acetyl-L-glutamate. Acetyl-CoA + L-Glutamate <=> CoA + N-Acetyl-L-glutamate (R00259, EC 2.3.1.1). Catalysed by amino-acid N-acetyltransferase: MSBR2_3110, MSBR2_2059; glutamate N-acetyltransferase / amino-acid N-acetyltransferase: MSBR2_2476.
2) N-Acetyl-L-glutamate => N-Acetyl-L-glutamate 5-phosphate. ATP + N-Acetyl-L-glutamate <=> ADP + N-Acetyl-L-glutamate 5-phosphate (R02649, EC 2.7.2.8). Catalysed by acetylglutamate kinase: MSBR2_3340.
3) N-Acetyl-L-glutamate 5-phosphate => N-Acetyl-L-glutamate 5-semialdehyde. N-Acetyl-L-glutamate 5-semialdehyde + Orthophosphate + NADP+ <=> N-Acetyl-L-glutamate 5-phosphate + NADPH + H+ (R03443, EC 1.2.1.38). Catalysed by N-acetyl-gamma-glutamyl-phosphate reductase: MSBR2_2478.
4) N-Acetyl-L-glutamate 5-semialdehyde => N-Acetylornithine. N-Acetylornithine + 2-Oxoglutarate <=> N-Acetyl-L-glutamate 5-semialdehyde + L-Glutamate (R02283, EC 2.6.1.11). Catalysed by acetylornithine/N-succinyldiaminopimelate aminotransferase: MSBR2_2256, MSBR2_0538.
5) N-Acetylornithine <=> L-Ornithine. N-Acetylornithine + L-Glutamate <=> L-Ornithine + N-Acetyl-L-glutamate (R02282, EC 2.3.1.35). Catalysed by glutamate N-acetyltransferase / amino-acid N-acetyltransferase: MSBR2_2476.

[Reaction sequence 2]
1) Carbamoyl phosphate + L-Ornithine => L-Citrulline. Carbamoyl phosphate + L-Ornithine <=> Orthophosphate + L-Citrulline (R01398, EC 2.1.3.3). Catalysed by ornithine carbamoyltransferase: MSBR2_0087.
2) L-Citrulline + L-Aspartate => N-(L-Arginino)succinate. ATP + L-Citrulline + L-Aspartate <=> AMP + Diphosphate + N-(L-Arginino)succinate (R01954, EC 6.3.4.5). Catalysed by argininosuccinate synthase: MSBR2_1186.
3) N-(L-Arginino)succinate => L-Arginine + Fumarate. N-(L-Arginino)succinate <=> Fumarate + L-Arginine (R01086, EC 4.3.2.1). Catalysed by argininosuccinate lyase: MSBR2_1365.

[Reaction sequence 3 (genes listed for only part of it)]
1) Ammonia => L-Glutamine. ATP + L-Glutamate + Ammonia <=> ADP + Orthophosphate + L-Glutamine (R00253, EC 6.3.1.2). Catalysed by glutamine synthetase: MSBR2_3191, MSBR2_0153.
2) L-Glutamine => Carbamoyl phosphate. 2 ATP + L-Glutamine + HCO3- + H2O <=> 2 ADP + Orthophosphate + L-Glutamate + Carbamoyl phosphate (R00575, EC 6.3.5.5). Catalysed by carbamoyl-phosphate synthase large subunit: MSBR2_1185; carbamoyl-phosphate synthase small subunit: MSBR2_1184.
3) Carbamoyl phosphate => L-Citrulline. Reaction R01398 (MSBR2_0087), as in step 1 of reaction sequence 2.
4) L-Citrulline => N-(L-Arginino)succinate. Reaction R01954 (MSBR2_1186), as in step 2 of reaction sequence 2.
5) N-(L-Arginino)succinate => L-Arginine. Reaction R01086 (MSBR2_1365), as in step 3 of reaction sequence 2.
6) L-Arginine => CO2 + Ammonia. Reaction R13308. No gene is listed for this step.

[Further reactions]
- L-Glutamate <=> Ammonia. L-Glutamate + NAD+ + H2O <=> 2-Oxoglutarate + Ammonia + NADH + H+ (R00243, EC 1.4.1.3). Catalysed by glutamate dehydrogenase (NAD(P)+): MSBR2_0608, MSBR2_1477.
- L-Glutamate <=> Ammonia. L-Glutamate + NADP+ + H2O <=> 2-Oxoglutarate + Ammonia + NADPH + H+ (R00248, EC 1.4.1.3). Catalysed by glutamate dehydrogenase (NAD(P)+): MSBR2_0608, MSBR2_1477.
- L-Arginine <=> L-Citrulline. L-Arginine + H2O <=> L-Citrulline + Ammonia (R00552, EC 3.5.3.6). Catalysed by arginine deiminase: MSBR2_2947.
- L-Glutamine => Ammonia. L-Glutamine + H2O <=> L-Glutamate + Ammonia (R00256, EC 3.5.1.2, 6.3.5.5). Catalysed by carbamoyl-phosphate synthase large subunit: MSBR2_1185; carbamoyl-phosphate synthase small subunit: MSBR2_1184; phosphoribosylformylglycinamidine synthase subunit PurQ / glutaminase: MSBR2_1071.
- 2-Oxoglutarate => L-Glutamate. L-Aspartate + 2-Oxoglutarate <=> Oxaloacetate + L-Glutamate (R00355, EC 2.6.1.1). Catalysed by aspartate aminotransferase: MSBR2_2390, MSBR2_1305.

This pathway is Arginine biosynthesis - Methanosarcina barkeri 227.
KEGG pathway mbar00220
Class: Metabolism > Amino acid metabolism

[Modules complete in this genome]
- Ornithine biosynthesis, glutamate => ornithine (M00028)
- Arginine biosynthesis, ornithine => arginine (M00844)
